Path2Models BMID000000142720: Pyrimidine metabolism
Organism: Candidatus Carsonella ruddii HC isolate Thao2000
5 reactions and 7 genes.
The model assigns no subsystems; reactions are grouped by the KEGG pathway of their KEGG reaction, so a group may be only a fragment of its pathway. Arrows are two-way because the pipeline did not curate directions.

reaction | equation | compartment | EC | gene rule | PMID
hydrogen-carbonate:L-glutamine amido-ligase (ADP-forming, carbamate-phosphorylating) | H2O + 2 ATP + L-glutamine zwitterion + bicarbonate <=> 2 H(+) + carbamoyl phosphate(2-) + 2 ADP + L-glutamate + phosphate | intracellular | 6.3.5.5 | A353_RS00415 or carB | -
UTP:RNA uridylyltransferase | diphosphate(3-) + A 3'-phosphopolynucleotide <=> UTP (3-) + A 3'-phosphopolynucleotide | intracellular | 2.7.7.48, 2.7.7.52, 2.7.7.6 | A353_RS00805 or rpoC or rpoB | -
CTP:RNA cytidylyltransferase (DNA-directed) | A 3'-phosphopolynucleotide + CTP(3-) <=> diphosphate(3-) + A 3'-phosphopolynucleotide | intracellular | 2.7.7.48, 2.7.7.6 | A353_RS00805 or rpoC or rpoB | -
Deoxycytidine triphosphate:DNA deoxynucleotidyltransferase (DNA-directed) | diphosphate(3-) + DNA <=> dCTP(3-) + DNA | intracellular | 2.7.7.7 | A353_RS00540 or dnaE | -
deoxythymidine triphosphate:DNA deoxynucleotidyltransferase (DNA-directed) | diphosphate(3-) + DNA <=> dTTP(3-) + DNA | intracellular | 2.7.7.7 | A353_RS00540 or dnaE | -